Selenocompound metabolism - Methanothermobacter sp. THM-2
KEGG pathway metj00450
Organism: Methanothermobacter sp. THM-2 (Prokaryotes > Archaea > Methanobacteriota > Methanothermobacter)
The steps and any description are KEGG's general ones. This genome's genes are matched to them by orthology.
Only part of this genome's gene assignments is listed here.
Class: Metabolism > Metabolism of other amino acids

Reactions
- L-Selenocysteine => L-Alanine + Hydrogen selenide. L-Selenocysteine + Reduced acceptor <=> Hydrogen selenide + L-Alanine + Acceptor (R03599, EC 4.4.1.16). Catalysed by cysteine desulfurase / selenocysteine lyase: FZP68_02065.
- L-Seryl-tRNA(Sec) + Selenophosphoric acid => L-Selenocysteinyl-tRNA(Sec). L-Seryl-tRNA(Sec) + Selenophosphoric acid <=> L-Selenocysteinyl-tRNA(Sec) + Orthophosphate (R08219, EC 2.9.1.1). Catalysed by L-seryl-tRNA(Ser) seleniumtransferase: FZP68_07135.
- Selenohomocysteine => L-Selenomethionine. Selenohomocysteine + 5-Methyltetrahydropteroyltri-L-glutamate <=> L-Selenomethionine + Tetrahydropteroyltri-L-glutamate (R09365, EC 2.1.1.14). Catalysed by 5-methyltetrahydropteroyltriglutamate--homocysteine methyltransferase: FZP68_00750.
- Selenite => Hydrogen selenide. Hydrogen selenide + 3 NADP+ + 3 H2O <=> Selenite + 3 NADPH + 5 H+ (R03596, EC 1.8.1.9). Catalysed by thioredoxin reductase (NADPH): trxB (FZP68_01080).
- Methylselenic acid => Methaneselenol. 2 NADPH + 2 H+ + Methylselenic acid <=> 2 NADP+ + 2 H2O + Methaneselenol (R09372, EC 1.8.1.9). Catalysed by thioredoxin reductase (NADPH): trxB.
